AGORA2 Escherichia coli PA40: Transport, periplasmatic (part 5 of 5)
Organism: Escherichia coli PA40
1129 reactions.

914. SKF 104557 Carbamyl Glucuronide diffusion extracellular to periplasm
   SKF 104557 Carbamyl Glucuronide [extracellular space] ⇌ SKF 104557 Carbamyl Glucuronide [periplasm]

915. Glucuronate transport in via proton symport SKF 104557 Carbamyl Glucuronide, periplasmatic
   H+ [periplasm] + SKF 104557 Carbamyl Glucuronide [periplasm] → H+ [cytosol] + SKF 104557 Carbamyl Glucuronide [cytosol]

916. beta-glucuronidase reaction product export SKF 104557  (N-Despropyl Ropinirole), periplasmatic
   SKF 104557 (N-Despropyl Ropinirole) [cytosol] → SKF 104557 (N-Despropyl Ropinirole) [periplasm]

917. SKF 104557  (N-Despropyl Ropinirole) diffusion extracellular to periplasm
   SKF 104557 (N-Despropyl Ropinirole) [extracellular space] ⇌ SKF 104557 (N-Despropyl Ropinirole) [periplasm]

918. SKF 96990 Glucuronide diffusion extracellular to periplasm
   SKF 96990 Glucuronide [extracellular space] ⇌ SKF 96990 Glucuronide [periplasm]

919. Glucuronate transport in via proton symport SKF 96990 Glucuronide, periplasmatic
   H+ [periplasm] + SKF 96990 Glucuronide [periplasm] → H+ [cytosol] + SKF 96990 Glucuronide [cytosol]

920. beta-glucuronidase reaction product export SKF 96990, periplasmatic
   SKF 96990 [cytosol] → SKF 96990 [periplasm]

921. SKF 96990 diffusion extracellular to periplasm
   SKF 96990 [extracellular space] ⇌ SKF 96990 [periplasm]

922. SKF 89124 Glucuronide diffusion extracellular to periplasm
   SKF 89124 Glucuronide [extracellular space] ⇌ SKF 89124 Glucuronide [periplasm]

923. Glucuronate transport in via proton symport SKF 89124 Glucuronide, periplasmatic
   H+ [periplasm] + SKF 89124 Glucuronide [periplasm] → H+ [cytosol] + SKF 89124 Glucuronide [cytosol]

924. beta-glucuronidase reaction product export Hydroxy Ropinirole, periplasmatic
   Hydroxy Ropinirole [cytosol] → Hydroxy Ropinirole [periplasm]

925. Hydroxy Ropinirole diffusion extracellular to periplasm
   Hydroxy Ropinirole [extracellular space] ⇌ Hydroxy Ropinirole [periplasm]

926. rosuvastatin-glucuronide diffusion extracellular to periplasm
   rosuvastatin-glucuronide [extracellular space] ⇌ rosuvastatin-glucuronide [periplasm]

927. Glucuronate transport in via proton symport rosuvastatin-glucuronide, periplasmatic
   H+ [periplasm] + rosuvastatin-glucuronide [periplasm] → H+ [cytosol] + rosuvastatin-glucuronide [cytosol]

928. beta-glucuronidase reaction product export rosuvastatin, periplasmatic
   rosuvastatin [cytosol] → rosuvastatin [periplasm]

929. rosuvastatin diffusion extracellular to periplasm
   rosuvastatin [extracellular space] ⇌ rosuvastatin [periplasm]

930. R-6-Hydroxywarfarin Glucuronate diffusion extracellular to periplasm
   R-6-Hydroxywarfarin Glucuronate [extracellular space] ⇌ R-6-Hydroxywarfarin Glucuronate [periplasm]

931. Glucuronate transport in via proton symport R-6-Hydroxywarfarin Glucuronate, periplasmatic
   R-6-Hydroxywarfarin Glucuronate [periplasm] + H+ [periplasm] → R-6-Hydroxywarfarin Glucuronate [cytosol] + H+ [cytosol]

932. beta-glucuronidase reaction product export R-6-Hydroxywarfarin, periplasmatic
   R-6-Hydroxywarfarin [cytosol] → R-6-Hydroxywarfarin [periplasm]

933. R-6-Hydroxywarfarin diffusion extracellular to periplasm
   R-6-Hydroxywarfarin [extracellular space] ⇌ R-6-Hydroxywarfarin [periplasm]

934. R-7-Hydroxy Warfarin Glucuronate diffusion extracellular to periplasm
   R-7-Hydroxy Warfarin Glucuronate [extracellular space] ⇌ R-7-Hydroxy Warfarin Glucuronate [periplasm]

935. Glucuronate transport in via proton symport R-7-Hydroxy Warfarin Glucuronate, periplasmatic
   R-7-Hydroxy Warfarin Glucuronate [periplasm] + H+ [periplasm] → R-7-Hydroxy Warfarin Glucuronate [cytosol] + H+ [cytosol]

936. beta-glucuronidase reaction product export R-7-Hydroxywarfarin, periplasmatic
   R-7-Hydroxywarfarin [cytosol] → R-7-Hydroxywarfarin [periplasm]

937. R-7-Hydroxywarfarin diffusion extracellular to periplasm
   R-7-Hydroxywarfarin [extracellular space] ⇌ R-7-Hydroxywarfarin [periplasm]

938. R-8-Hydroxywarfarin Glucuronate diffusion extracellular to periplasm
   R-8-Hydroxywarfarin Glucuronate [extracellular space] ⇌ R-8-Hydroxywarfarin Glucuronate [periplasm]

939. Glucuronate transport in via proton symport R-8-Hydroxywarfarin Glucuronate, periplasmatic
   R-8-Hydroxywarfarin Glucuronate [periplasm] + H+ [periplasm] → R-8-Hydroxywarfarin Glucuronate [cytosol] + H+ [cytosol]

940. beta-glucuronidase reaction product export R-8-Hydroxywarfarin, periplasmatic
   R-8-Hydroxywarfarin [cytosol] → R-8-Hydroxywarfarin [periplasm]

941. R-8-Hydroxywarfarin diffusion extracellular to periplasm
   R-8-Hydroxywarfarin [extracellular space] ⇌ R-8-Hydroxywarfarin [periplasm]

942. Salicin diffusion extracellular to periplasm
   Salicin [extracellular space] ⇌ Salicin [periplasm]

943. salicin transport via PEP:Pyr PTS, periplasmatic
   Phosphoenolpyruvate [cytosol] + Salicin [periplasm] → Pyruvate [cytosol] + Salicin 6-phosphate [cytosol]

944. D-glucitol diffusion extracellular to periplasm
   D-glucitol [extracellular space] ⇌ D-glucitol [periplasm]

945. D sorbitol transport via PEPPyr PTS, periplasmatic
   Phosphoenolpyruvate [cytosol] + D-glucitol [periplasm] → Pyruvate [cytosol] + D-Sorbitol 6-phosphate [cytosol]

946. beta-glucuronidase reaction product export Sb-611855 (Intermediate Of M3), periplasmatic
   Sb-611855 (Intermediate Of M3) [cytosol] → Sb-611855 (Intermediate Of M3) [periplasm]

947. Sb-611855 (Intermediate Of M3) diffusion extracellular to periplasm
   Sb-611855 (Intermediate Of M3) [extracellular space] ⇌ Sb-611855 (Intermediate Of M3) [periplasm]

948. beta-glucuronidase reaction product export Sb_Y (Intermediate Of M4), periplasmatic
   Sb_Y (Intermediate Of M4) [cytosol] → Sb_Y (Intermediate Of M4) [periplasm]

949. Sb_Y (Intermediate Of M4) diffusion extracellular to periplasm
   Sb_Y (Intermediate Of M4) [extracellular space] ⇌ Sb_Y (Intermediate Of M4) [periplasm]

950. SCH 488128 diffusion extracellular to periplasm
   SCH 488128 [extracellular space] ⇌ SCH 488128 [periplasm]

951. Glucuronate transport in via proton symport SCH 488128, periplasmatic
   H+ [periplasm] + SCH 488128 [periplasm] → H+ [cytosol] + SCH 488128 [cytosol]

952. SCH 57871 Glucuronide diffusion extracellular to periplasm
   SCH 57871 Glucuronide [extracellular space] ⇌ SCH 57871 Glucuronide [periplasm]

953. Glucuronate transport in via proton symport SCH 57871 Glucuronide, periplasmatic
   H+ [periplasm] + SCH 57871 Glucuronide [periplasm] → H+ [cytosol] + SCH 57871 Glucuronide [cytosol]

954. beta-glucuronidase reaction product export SCH 57871, periplasmatic
   SCH 57871 [cytosol] → SCH 57871 [periplasm]

955. SCH 57871 diffusion extracellular to periplasm
   SCH 57871 [extracellular space] ⇌ SCH 57871 [periplasm]

956. selenite diffusion extracellular to periplasm
   selenite [extracellular space] ⇌ selenite [periplasm]

957. selenate diffusion extracellular to periplasm
   selenate [extracellular space] ⇌ selenate [periplasm]

958. D-serine diffusion extracellular to periplasm
   D-serine [extracellular space] ⇌ D-serine [periplasm]

959. d_Serine transport via proton symport, periplasmatic
   H+ [periplasm] + D-serine [periplasm] ⇌ H+ [cytosol] + D-serine [cytosol]

960. L-serine diffusion extracellular to periplasm
   L-serine [extracellular space] ⇌ L-serine [periplasm]

961. Major Facilitator (Mfs) Tcdb:2.A.18.8.1, periplasmatic
   H+ [periplasm] + L-serine [periplasm] → H+ [cytosol] + L-serine [cytosol]

962. Major Facilitator (Mfs) Tcdb:2.A.1.44.1, periplasmatic
   L-serine [periplasm] ⇌ L-serine [cytosol]

963. Nw 1689 Acyl Glucuronide diffusion extracellular to periplasm
   Nw 1689 Acyl Glucuronide [extracellular space] ⇌ Nw 1689 Acyl Glucuronide [periplasm]

964. Glucuronate transport in via proton symport Nw 1689 Acyl Glucuronide, periplasmatic
   H+ [periplasm] + Nw 1689 Acyl Glucuronide [periplasm] → H+ [cytosol] + Nw 1689 Acyl Glucuronide [cytosol]

965. beta-glucuronidase reaction product export Nw 1689 (N-Dealkylated Safinamide), periplasmatic
   Nw 1689 (N-Dealkylated Safinamide) [cytosol] → Nw 1689 (N-Dealkylated Safinamide) [periplasm]

966. Nw 1689 (N-Dealkylated Safinamide) diffusion extracellular to periplasm
   Nw 1689 (N-Dealkylated Safinamide) [extracellular space] ⇌ Nw 1689 (N-Dealkylated Safinamide) [periplasm]

967. Sulfathiazole Glucuronide diffusion extracellular to periplasm
   Sulfathiazole Glucuronide [extracellular space] ⇌ Sulfathiazole Glucuronide [periplasm]

968. Glucuronate transport in via proton symport Sulfathiazole Glucuronide, periplasmatic
   H+ [periplasm] + Sulfathiazole Glucuronide [periplasm] → H+ [cytosol] + Sulfathiazole Glucuronide [cytosol]

969. beta-glucuronidase reaction product export Sulfathiazole, periplasmatic
   Sulfathiazole [cytosol] → Sulfathiazole [periplasm]

970. Sulfathiazole diffusion extracellular to periplasm
   Sulfathiazole [extracellular space] ⇌ Sulfathiazole [periplasm]

971. Siroheme diffusion extracellular to periplasm
   Siroheme [extracellular space] ⇌ Siroheme [periplasm]

972. Siroheme transport via ABC system, periplasmatic
   ATP [cytosol] + H2O [cytosol] + Siroheme [periplasm] → ADP [cytosol] + H+ [cytosol] + phosphate [cytosol] + Siroheme [cytosol]

973. simvastatin-acyl-glucuronide diffusion extracellular to periplasm
   simvastatin-acyl-glucuronide [extracellular space] ⇌ simvastatin-acyl-glucuronide [periplasm]

974. Glucuronate transport in via proton symport simvastatin-acyl-glucuronide, periplasmatic
   H+ [periplasm] + simvastatin-acyl-glucuronide [periplasm] → H+ [cytosol] + simvastatin-acyl-glucuronide [cytosol]

975. 2-Sulfamoylacetylphenol Glucuronide diffusion extracellular to periplasm
   2-Sulfamoylacetylphenol Glucuronide [extracellular space] ⇌ 2-Sulfamoylacetylphenol Glucuronide [periplasm]

976. Glucuronate transport in via proton symport 2-Sulfamoylacetylphenol Glucuronide, periplasmatic
   H+ [periplasm] + 2-Sulfamoylacetylphenol Glucuronide [periplasm] → H+ [cytosol] + 2-Sulfamoylacetylphenol Glucuronide [cytosol]

977. beta-glucuronidase reaction product export 2-Sulfamoylacetylphenol, periplasmatic
   2-Sulfamoylacetylphenol [cytosol] → 2-Sulfamoylacetylphenol [periplasm]

978. 2-Sulfamoylacetylphenol diffusion extracellular to periplasm
   2-Sulfamoylacetylphenol [extracellular space] ⇌ 2-Sulfamoylacetylphenol [periplasm]

979. beta-glucuronidase reaction product export simvastatin dihydroxy acid form, periplasmatic
   simvastatin dihydroxy acid form [cytosol] → simvastatin dihydroxy acid form [periplasm]

980. simvastatin dihydroxy acid form diffusion extracellular to periplasm
   simvastatin dihydroxy acid form [extracellular space] ⇌ simvastatin dihydroxy acid form [periplasm]

981. SN38 glucuronide diffusion extracellular to periplasm
   SN38 glucuronide [extracellular space] ⇌ SN38 glucuronide [periplasm]

982. Glucuronate transport in via proton symport SN38 glucuronide, periplasmatic
   H+ [periplasm] + SN38 glucuronide [periplasm] → H+ [cytosol] + SN38 glucuronide [cytosol]

983. beta-glucuronidase reaction product export SN-38 (active metabolite of irinotecan), periplasmatic
   SN-38 [cytosol] → SN-38 [periplasm]

984. SN-38 diffusion extracellular to periplasm
   SN-38 [extracellular space] ⇌ SN-38 [periplasm]

985. sulfate diffusion extracellular to periplasm
   sulfate [extracellular space] ⇌ sulfate [periplasm]

986. sulfate transport in via proton symport, periplasmatic
   H+ [periplasm] + sulfate [periplasm] ⇌ H+ [cytosol] + sulfate [cytosol]

987. sulfate transport via ABC system, periplasmatic, EC 3.6.3.25
   ATP [cytosol] + H2O [cytosol] + sulfate [periplasm] → ADP [cytosol] + H+ [cytosol] + phosphate [cytosol] + sulfate [cytosol]

988. Spermidine diffusion extracellular to periplasm
   Spermidine [extracellular space] ⇌ Spermidine [periplasm]

989. spermidine transport via ABC system, periplasmatic, EC 3.6.3.31
   ATP [cytosol] + H2O [cytosol] + Spermidine [periplasm] → ADP [cytosol] + H+ [cytosol] + phosphate [cytosol] + Spermidine [cytosol]

990. Sulfinpyrazone Glucuronide diffusion extracellular to periplasm
   Sulfinpyrazone Glucuronide [extracellular space] ⇌ Sulfinpyrazone Glucuronide [periplasm]

991. Glucuronate transport in via proton symport Sulfinpyrazone Glucuronide, periplasmatic
   H+ [periplasm] + Sulfinpyrazone Glucuronide [periplasm] → H+ [cytosol] + Sulfinpyrazone Glucuronide [cytosol]

992. Sulfinpyrazone Sulfone Glucuronide diffusion extracellular to periplasm
   Sulfinpyrazone Sulfone Glucuronide [extracellular space] ⇌ Sulfinpyrazone Sulfone Glucuronide [periplasm]

993. Glucuronate transport in via proton symport Sulfinpyrazone Sulfone Glucuronide, periplasmatic
   H+ [periplasm] + Sulfinpyrazone Sulfone Glucuronide [periplasm] → H+ [cytosol] + Sulfinpyrazone Sulfone Glucuronide [cytosol]

994. beta-glucuronidase reaction product export Sulfinpyrazone Sulfone, periplasmatic
   Sulfinpyrazone Sulfone [cytosol] → Sulfinpyrazone Sulfone [periplasm]

995. Sulfinpyrazone Sulfone diffusion extracellular to periplasm
   Sulfinpyrazone Sulfone [extracellular space] ⇌ Sulfinpyrazone Sulfone [periplasm]

996. beta-glucuronidase reaction product export Sulfinpyrazone, periplasmatic
   Sulfinpyrazone [cytosol] → Sulfinpyrazone [periplasm]

997. Sulfinpyrazone diffusion extracellular to periplasm
   Sulfinpyrazone [extracellular space] ⇌ Sulfinpyrazone [periplasm]

998. Sitagliptin M3 (Ether Glucuronide Conjugate Of A Hydroxylated Derivative) diffusion extracellular to periplasm
   Sitagliptin M3 (Ether Glucuronide Conjugate Of A Hydroxylated Derivative) [extracellular space] ⇌ Sitagliptin M3 (Ether Glucuronide Conjugate Of A Hydroxylated Derivative) [periplasm]

999. Glucuronate transport in via proton symport Sitagliptin M3 (Ether Glucuronide Conjugate Of A Hydroxylated Derivative), periplasm... <Preview truncated at 128 characters>
   H+ [periplasm] + Sitagliptin M3 (Ether Glucuronide Conjugate Of A Hydroxylated Derivative) [periplasm] → H+ [cytosol] + Sitagliptin M3 (Ether Glucuronide Conjugate Of A Hydroxylated Derivative) [cytosol]

1000. Sitagliptin M4 (N-Carbomyl Glucuronide Conjugate) diffusion extracellular to periplasm
   Sitagliptin M4 (N-Carbomyl Glucuronide Conjugate) [extracellular space] ⇌ Sitagliptin M4 (N-Carbomyl Glucuronide Conjugate) [periplasm]

1001. Glucuronate transport in via proton symport Sitagliptin M4 (N-Carbomyl Glucuronide Conjugate), periplasmatic
   H+ [periplasm] + Sitagliptin M4 (N-Carbomyl Glucuronide Conjugate) [periplasm] → H+ [cytosol] + Sitagliptin M4 (N-Carbomyl Glucuronide Conjugate) [cytosol]

1002. beta-glucuronidase reaction product export Sitagliptin, periplasmatic
   Sitagliptin [cytosol] → Sitagliptin [periplasm]

1003. Sitagliptin diffusion extracellular to periplasm
   Sitagliptin [extracellular space] ⇌ Sitagliptin [periplasm]

1004. Sucrose diffusion extracellular to periplasm
   Sucrose [extracellular space] ⇌ Sucrose [periplasm]

1005. sucrose transport via PEP:Pyr PTS, periplasmatic
   Phosphoenolpyruvate [cytosol] + Sucrose [periplasm] → Pyruvate [cytosol] + Sucrose 6-phosphate [cytosol]

1006. sulfoacetate diffusion extracellular to periplasm
   sulfoacetate [extracellular space] ⇌ sulfoacetate [periplasm]

1007. sulfoacetate transport via ABC system, periplasmatic
   ATP [cytosol] + H2O [cytosol] + sulfoacetate [periplasm] → ADP [cytosol] + H+ [cytosol] + phosphate [cytosol] + sulfoacetate [cytosol]

1008. S-4-Hydroxywarfarin Glucuronate diffusion extracellular to periplasm
   S-4-Hydroxywarfarin Glucuronate [extracellular space] ⇌ S-4-Hydroxywarfarin Glucuronate [periplasm]

1009. Glucuronate transport in via proton symport S-4-Hydroxywarfarin Glucuronate, periplasmatic
   S-4-Hydroxywarfarin Glucuronate [periplasm] + H+ [periplasm] → S-4-Hydroxywarfarin Glucuronate [cytosol] + H+ [cytosol]

1010. beta-glucuronidase reaction product export S-4-Hydroxywarfarin, periplasmatic
   S-4-Hydroxywarfarin [cytosol] → S-4-Hydroxywarfarin [periplasm]

1011. S-4-Hydroxywarfarin diffusion extracellular to periplasm
   S-4-Hydroxywarfarin [extracellular space] ⇌ S-4-Hydroxywarfarin [periplasm]

1012. S-6-Hydroxywarfarin Glucuronate diffusion extracellular to periplasm
   S-6-Hydroxywarfarin Glucuronate [extracellular space] ⇌ S-6-Hydroxywarfarin Glucuronate [periplasm]

1013. Glucuronate transport in via proton symport S-6-Hydroxywarfarin Glucuronate, periplasmatic
   S-6-Hydroxywarfarin Glucuronate [periplasm] + H+ [periplasm] → S-6-Hydroxywarfarin Glucuronate [cytosol] + H+ [cytosol]

1014. beta-glucuronidase reaction product export S-6-Hydroxywarfarin, periplasmatic
   S-6-Hydroxywarfarin [cytosol] → S-6-Hydroxywarfarin [periplasm]

1015. S-6-Hydroxywarfarin diffusion extracellular to periplasm
   S-6-Hydroxywarfarin [extracellular space] ⇌ S-6-Hydroxywarfarin [periplasm]

1016. D-Tagaturonate diffusion extracellular to periplasm
   D-Tagaturonate [extracellular space] ⇌ D-Tagaturonate [periplasm]

1017. D-Tagaturonate transport via ABC system, periplasmatic
   ATP [cytosol] + H2O [cytosol] + D-Tagaturonate [periplasm] → ADP [cytosol] + H+ [cytosol] + phosphate [cytosol] + D-Tagaturonate [cytosol]

1018. N-(2-Methyl-3-Chlorophenyl)-Anthranilic Acid diffusion extracellular to periplasm
   N-(2-Methyl-3-Chlorophenyl)-Anthranilic Acid [extracellular space] ⇌ N-(2-Methyl-3-Chlorophenyl)-Anthranilic Acid [periplasm]

1019. Glucuronate transport in via proton symport N-(2-Methyl-3-Chlorophenyl)-Anthranilic Acid, periplasmatic
   H+ [periplasm] + N-(2-Methyl-3-Chlorophenyl)-Anthranilic Acid [periplasm] → H+ [cytosol] + N-(2-Methyl-3-Chlorophenyl)-Anthranilic Acid [cytosol]

1020. Taurine diffusion extracellular to periplasm
   Taurine [extracellular space] ⇌ Taurine [periplasm]

1021. taurine transport via ABC system, periplasmatic, EC 3.6.3.36
   ATP [cytosol] + H2O [cytosol] + Taurine [periplasm] → ADP [cytosol] + H+ [cytosol] + phosphate [cytosol] + Taurine [cytosol]

1022. Troglitazone Glucuronide diffusion extracellular to periplasm
   Troglitazone Glucuronide [extracellular space] ⇌ Troglitazone Glucuronide [periplasm]

1023. Glucuronate transport in via proton symport Troglitazone Glucuronide, periplasmatic
   H+ [periplasm] + Troglitazone Glucuronide [periplasm] → H+ [cytosol] + Troglitazone Glucuronide [cytosol]

1024. beta-glucuronidase reaction product export Troglitazone, periplasmatic
   Troglitazone [cytosol] → Troglitazone [periplasm]

1025. Troglitazone diffusion extracellular to periplasm
   Troglitazone [extracellular space] ⇌ Troglitazone [periplasm]

1026. Tetrahydrofolate secretion, periplasmatic
   5,6,7,8-Tetrahydrofolate [cytosol] → 5,6,7,8-Tetrahydrofolate [periplasm]

1027. 5,6,7,8-Tetrahydrofolate diffusion extracellular to periplasm
   5,6,7,8-Tetrahydrofolate [extracellular space] ⇌ 5,6,7,8-Tetrahydrofolate [periplasm]

1028. Thiamin diffusion extracellular to periplasm
   Thiamin [extracellular space] ⇌ Thiamin [periplasm]

1029. thiamine transport via ABC system, periplasmatic
   ATP [cytosol] + H2O [cytosol] + Thiamin [periplasm] → ADP [cytosol] + H+ [cytosol] + phosphate [cytosol] + Thiamin [cytosol]

1030. Thiamine export via diffusion, periplasmatic
   Thiamin [cytosol] → Thiamin [periplasm]

1031. L-threonine diffusion extracellular to periplasm
   L-threonine [extracellular space] ⇌ L-threonine [periplasm]

1032. L-threonine reversible transport via proton symport, periplasmatic
   H+ [periplasm] + L-threonine [periplasm] ⇌ H+ [cytosol] + L-threonine [cytosol]

1033. beta-glucuronidase reaction product export thiomethyl-sulphoxide-conjugate-acetaminophen, periplasmatic
   thiomethyl-sulphoxide-conjugate-acetaminophen [cytosol] → thiomethyl-sulphoxide-conjugate-acetaminophen [periplasm]

1034. thiomethyl-sulphoxide-conjugate-acetaminophen diffusion extracellular to periplasm
   thiomethyl-sulphoxide-conjugate-acetaminophen [extracellular space] ⇌ thiomethyl-sulphoxide-conjugate-acetaminophen [periplasm]

1035. Thymidine diffusion extracellular to periplasm
   Thymidine [extracellular space] ⇌ Thymidine [periplasm]

1036. Thymidine Transport in via Proton Symport Reversible, periplasmatic
   H+ [periplasm] + Thymidine [periplasm] ⇌ H+ [cytosol] + Thymidine [cytosol]

1037. Thymidine Transport in via Sodium Symport, periplasmatic
   Sodium [periplasm] + Thymidine [periplasm] → Sodium [cytosol] + Thymidine [cytosol]

1038. beta-glucuronidase reaction product export Tolfenamic Acid 1A, periplasmatic
   Tolfenamic Acid 1A [cytosol] → Tolfenamic Acid 1A [periplasm]

1039. Tolfenamic Acid 1A diffusion extracellular to periplasm
   Tolfenamic Acid 1A [extracellular space] ⇌ Tolfenamic Acid 1A [periplasm]

1040. beta-glucuronidase reaction product export Tolfenamic Acid 1B, periplasmatic
   Tolfenamic Acid 1B [cytosol] → Tolfenamic Acid 1B [periplasm]

1041. Tolfenamic Acid 1B diffusion extracellular to periplasm
   Tolfenamic Acid 1B [extracellular space] ⇌ Tolfenamic Acid 1B [periplasm]

1042. beta-glucuronidase reaction product export Tolfenamic Acid 1X, periplasmatic
   Tolfenamic Acid 1X [cytosol] → Tolfenamic Acid 1X [periplasm]

1043. Tolfenamic Acid 1X diffusion extracellular to periplasm
   Tolfenamic Acid 1X [extracellular space] ⇌ Tolfenamic Acid 1X [periplasm]

1044. beta-glucuronidase reaction product export Tolfenamic Acid 2A, periplasmatic
   Tolfenamic Acid 2A [cytosol] → Tolfenamic Acid 2A [periplasm]

1045. Tolfenamic Acid 2A diffusion extracellular to periplasm
   Tolfenamic Acid 2A [extracellular space] ⇌ Tolfenamic Acid 2A [periplasm]

1046. beta-glucuronidase reaction product export Tolfenamic Acid 2, periplasmatic
   Tolfenamic Acid 2 [cytosol] → Tolfenamic Acid 2 [periplasm]

1047. Tolfenamic Acid 2 diffusion extracellular to periplasm
   Tolfenamic Acid 2 [extracellular space] ⇌ Tolfenamic Acid 2 [periplasm]

1048. beta-glucuronidase reaction product export Tolfenamic Acid 3, periplasmatic
   Tolfenamic Acid 3 [cytosol] → Tolfenamic Acid 3 [periplasm]

1049. Tolfenamic Acid 3 diffusion extracellular to periplasm
   Tolfenamic Acid 3 [extracellular space] ⇌ Tolfenamic Acid 3 [periplasm]

1050. beta-glucuronidase reaction product export Tolfenamic Acid 4, periplasmatic
   Tolfenamic Acid 4 [cytosol] → Tolfenamic Acid 4 [periplasm]

1051. Tolfenamic Acid 4 diffusion extracellular to periplasm
   Tolfenamic Acid 4 [extracellular space] ⇌ Tolfenamic Acid 4 [periplasm]

1052. N-(2-Hydroxymethyl-3-Chlorophenyl)-Anthranilic Acid  diffusion extracellular to periplasm
   N-(2-Hydroxymethyl-3-Chlorophenyl)-Anthranilic Acid [extracellular space] ⇌ N-(2-Hydroxymethyl-3-Chlorophenyl)-Anthranilic Acid [periplasm]

1053. Glucuronate transport in via proton symport N-(2-Hydroxymethyl-3-Chlorophenyl)-Anthranilic Acid, periplasmatic
   H+ [periplasm] + N-(2-Hydroxymethyl-3-Chlorophenyl)-Anthranilic Acid [periplasm] → H+ [cytosol] + N-(2-Hydroxymethyl-3-Chlorophenyl)-Anthranilic Acid [cytosol]

1054. N-(2-Hydroxymethyl-3-Chloro-4-Hydroxyphenyl)-Anthranilic Acid  diffusion extracellular to periplasm
   N-(2-Hydroxymethyl-3-Chloro-4-Hydroxyphenyl)-Anthranilic Acid [extracellular space] ⇌ N-(2-Hydroxymethyl-3-Chloro-4-Hydroxyphenyl)-Anthranilic Acid [periplasm]

1055. Glucuronate transport in via proton symport N-(2-Hydroxymethyl-3-Chloro-4-Hydroxyphenyl)-Anthranilic Acid, periplasmatic
   H+ [periplasm] + N-(2-Hydroxymethyl-3-Chloro-4-Hydroxyphenyl)-Anthranilic Acid [periplasm] → H+ [cytosol] + N-(2-Hydroxymethyl-3-Chloro-4-Hydroxyphenyl)-Anthranilic Acid [cytosol]

1056. N-(2-Formyl-3-Chlorophenyl) Anthranilic Acid  diffusion extracellular to periplasm
   N-(2-Formyl-3-Chlorophenyl) Anthranilic Acid [extracellular space] ⇌ N-(2-Formyl-3-Chlorophenyl) Anthranilic Acid [periplasm]

1057. Glucuronate transport in via proton symport N-(2-Formyl-3-Chlorophenyl) Anthranilic Acid, periplasmatic
   H+ [periplasm] + N-(2-Formyl-3-Chlorophenyl) Anthranilic Acid [periplasm] → H+ [cytosol] + N-(2-Formyl-3-Chlorophenyl) Anthranilic Acid [cytosol]

1058. Tolfenamic Acid M4A diffusion extracellular to periplasm
   Tolfenamic Acid M4A [extracellular space] ⇌ Tolfenamic Acid M4A [periplasm]

1059. Glucuronate transport in via proton symport Tolfenamic Acid M4A, periplasmatic
   H+ [periplasm] + Tolfenamic Acid M4A [periplasm] → H+ [cytosol] + Tolfenamic Acid M4A [cytosol]

1060. N-(2-Methyl-3- Chloro-4-Hydroxyphenyl)-Anthranilic Acid  diffusion extracellular to periplasm
   N-(2-Methyl-3- Chloro-4-Hydroxyphenyl)-Anthranilic Acid [extracellular space] ⇌ N-(2-Methyl-3- Chloro-4-Hydroxyphenyl)-Anthranilic Acid [periplasm]

1061. Glucuronate transport in via proton symport N-(2-Methyl-3- Chloro-4-Hydroxyphenyl)-Anthranilic Acid, periplasmatic
   H+ [periplasm] + N-(2-Methyl-3- Chloro-4-Hydroxyphenyl)-Anthranilic Acid [periplasm] → H+ [cytosol] + N-(2-Methyl-3- Chloro-4-Hydroxyphenyl)-Anthranilic Acid [cytosol]

1062. Tolfenamic Acid M5A diffusion extracellular to periplasm
   Tolfenamic Acid M5A [extracellular space] ⇌ Tolfenamic Acid M5A [periplasm]

1063. Glucuronate transport in via proton symport Tolfenamic Acid M5A, periplasmatic
   H+ [periplasm] + Tolfenamic Acid M5A [periplasm] → H+ [cytosol] + Tolfenamic Acid M5A [cytosol]

1064. Tolfenamic Acid M5B diffusion extracellular to periplasm
   Tolfenamic Acid M5B [extracellular space] ⇌ Tolfenamic Acid M5B [periplasm]

1065. Glucuronate transport in via proton symport Tolfenamic Acid M5B, periplasmatic
   H+ [periplasm] + Tolfenamic Acid M5B [periplasm] → H+ [cytosol] + Tolfenamic Acid M5B [cytosol]

1066. N-(2-Methyl-3-Chloro-5-Hydroxyphenyl)-Anthranilic Acid  diffusion extracellular to periplasm
   N-(2-Methyl-3-Chloro-5-Hydroxyphenyl)-Anthranilic Acid [extracellular space] ⇌ N-(2-Methyl-3-Chloro-5-Hydroxyphenyl)-Anthranilic Acid [periplasm]

1067. Glucuronate transport in via proton symport N-(2-Methyl-3-Chloro-5-Hydroxyphenyl)-Anthranilic Acid, periplasmatic
   H+ [periplasm] + N-(2-Methyl-3-Chloro-5-Hydroxyphenyl)-Anthranilic Acid [periplasm] → H+ [cytosol] + N-(2-Methyl-3-Chloro-5-Hydroxyphenyl)-Anthranilic Acid [cytosol]

1068. beta-glucuronidase reaction product export N-(2-Methyl-3-Chloro-5-Hydroxyphenyl)-Anthranilic Acid, periplasmatic
   N-(2-Methyl-3-Chloro-5-Hydroxyphenyl)-Anthranilic Acid [cytosol] → N-(2-Methyl-3-Chloro-5-Hydroxyphenyl)-Anthranilic Acid [periplasm]

1069. N-(2-Carboxy-3-Chlorophenyl)-Anthranilic Acid  diffusion extracellular to periplasm
   N-(2-Carboxy-3-Chlorophenyl)-Anthranilic Acid [extracellular space] ⇌ N-(2-Carboxy-3-Chlorophenyl)-Anthranilic Acid [periplasm]

1070. Glucuronate transport in via proton symport N-(2-Carboxy-3-Chlorophenyl)-Anthranilic Acid, periplasmatic
   H+ [periplasm] + N-(2-Carboxy-3-Chlorophenyl)-Anthranilic Acid [periplasm] → H+ [cytosol] + N-(2-Carboxy-3-Chlorophenyl)-Anthranilic Acid [cytosol]

1071. N-(2-Methyl-3-Chloro-4-Metoxyphenyl)-Anthranilic Acid  diffusion extracellular to periplasm
   N-(2-Methyl-3-Chloro-4-Metoxyphenyl)-Anthranilic Acid [extracellular space] ⇌ N-(2-Methyl-3-Chloro-4-Metoxyphenyl)-Anthranilic Acid [periplasm]

1072. Glucuronate transport in via proton symport N-(2-Methyl-3-Chloro-4-Metoxyphenyl)-Anthranilic Acid, periplasmatic
   H+ [periplasm] + N-(2-Methyl-3-Chloro-4-Metoxyphenyl)-Anthranilic Acid [periplasm] → H+ [cytosol] + N-(2-Methyl-3-Chloro-4-Metoxyphenyl)-Anthranilic Acid [cytosol]

1073. beta-glucuronidase reaction product export Tolfenamic Acid, periplasmatic
   Tolfenamic Acid [cytosol] → Tolfenamic Acid [periplasm]

1074. Tolfenamic Acid diffusion extracellular to periplasm
   Tolfenamic Acid [extracellular space] ⇌ Tolfenamic Acid [periplasm]

1075. Telmisartan Glucuronide diffusion extracellular to periplasm
   Telmisartan Glucuronide [extracellular space] ⇌ Telmisartan Glucuronide [periplasm]

1076. Glucuronate transport in via proton symport Telmisartan Glucuronide, periplasmatic
   H+ [periplasm] + Telmisartan Glucuronide [periplasm] → H+ [cytosol] + Telmisartan Glucuronide [cytosol]

1077. beta-glucuronidase reaction product export Telmisartan, periplasmatic
   Telmisartan [cytosol] → Telmisartan [periplasm]

1078. Telmisartan diffusion extracellular to periplasm
   Telmisartan [extracellular space] ⇌ Telmisartan [periplasm]

1079. beta-glucuronidase reaction product export thiomethyl-conjugate-acetaminophen, periplasmatic
   thiomethyl-conjugate-acetaminophen [cytosol] → thiomethyl-conjugate-acetaminophen [periplasm]

1080. thiomethyl-conjugate-acetaminophen diffusion extracellular to periplasm
   thiomethyl-conjugate-acetaminophen [extracellular space] ⇌ thiomethyl-conjugate-acetaminophen [periplasm]

1081. Trimethylamine N-oxide diffusion extracellular to periplasm
   Trimethylamine N-oxide [extracellular space] ⇌ Trimethylamine N-oxide [periplasm]

1082. trimethylamine diffusion extracellular to periplasm
   trimethylamine [extracellular space] ⇌ trimethylamine [periplasm]

1083. Tolcapone N-Acetyl Amino Glucuronide diffusion extracellular to periplasm
   Tolcapone N-Acetyl Amino Glucuronide [extracellular space] ⇌ Tolcapone N-Acetyl Amino Glucuronide [periplasm]

1084. Glucuronate transport in via proton symport Tolcapone N-Acetyl Amino Glucuronide, periplasmatic
   H+ [periplasm] + Tolcapone N-Acetyl Amino Glucuronide [periplasm] → H+ [cytosol] + Tolcapone N-Acetyl Amino Glucuronide [cytosol]

1085. beta-glucuronidase reaction product export Tolcapone N-Acetyl Amino Metabolite, periplasmatic
   Tolcapone N-Acetyl Amino Metabolite [cytosol] → Tolcapone N-Acetyl Amino Metabolite [periplasm]

1086. Tolcapone N-Acetyl Amino Metabolite diffusion extracellular to periplasm
   Tolcapone N-Acetyl Amino Metabolite [extracellular space] ⇌ Tolcapone N-Acetyl Amino Metabolite [periplasm]

1087. Tolcapone Amine Glucuronide diffusion extracellular to periplasm
   Tolcapone Amine Glucuronide [extracellular space] ⇌ Tolcapone Amine Glucuronide [periplasm]

1088. Glucuronate transport in via proton symport Tolcapone Amine Glucuronide, periplasmatic
   H+ [periplasm] + Tolcapone Amine Glucuronide [periplasm] → H+ [cytosol] + Tolcapone Amine Glucuronide [cytosol]

1089. beta-glucuronidase reaction product export Tolcapone Amine Derivative, periplasmatic
   Tolcapone Amine Derivative [cytosol] → Tolcapone Amine Derivative [periplasm]

1090. Tolcapone Amine Derivative diffusion extracellular to periplasm
   Tolcapone Amine Derivative [extracellular space] ⇌ Tolcapone Amine Derivative [periplasm]

1091. Tolcapone 3-Beta-D-Glucuronide diffusion extracellular to periplasm
   Tolcapone 3-Beta-D-Glucuronide [extracellular space] ⇌ Tolcapone 3-Beta-D-Glucuronide [periplasm]

1092. Glucuronate transport in via proton symport Tolcapone 3-Beta-D-Glucuronide, periplasmatic
   H+ [periplasm] + Tolcapone 3-Beta-D-Glucuronide [periplasm] → H+ [cytosol] + Tolcapone 3-Beta-D-Glucuronide [cytosol]

1093. beta-glucuronidase reaction product export Tolcapone?Ñ?è, periplasmatic
   Tolcapone [cytosol] → Tolcapone [periplasm]

1094. Tolcapone?Ñ?è diffusion extracellular to periplasm
   Tolcapone [extracellular space] ⇌ Tolcapone [periplasm]

1095. beta-glucuronidase reaction product export Tempol Hydroxylamine, periplasmatic
   Tempol Hydroxylamine [cytosol] → Tempol Hydroxylamine [periplasm]

1096. Tempol Hydroxylamine diffusion extracellular to periplasm
   Tempol Hydroxylamine [extracellular space] ⇌ Tempol Hydroxylamine [periplasm]

1097. Tempol 1-O-Glucuronide And 4-O-Glucoside diffusion extracellular to periplasm
   Tempol 1-O-Glucuronide And 4-O-Glucoside [extracellular space] ⇌ Tempol 1-O-Glucuronide And 4-O-Glucoside [periplasm]

1098. Glucuronate transport in via proton symport Tempol 1-O-Glucuronide And 4-O-Glucoside, periplasmatic
   H+ [periplasm] + Tempol 1-O-Glucuronide And 4-O-Glucoside [periplasm] → H+ [cytosol] + Tempol 1-O-Glucuronide And 4-O-Glucoside [cytosol]

1099. Tempol 4-O-Glucuronide diffusion extracellular to periplasm
   Tempol 4-O-Glucuronide [extracellular space] ⇌ Tempol 4-O-Glucuronide [periplasm]

1100. Glucuronate transport in via proton symport Tempol 4-O-Glucuronide, periplasmatic
   H+ [periplasm] + Tempol 4-O-Glucuronide [periplasm] → H+ [cytosol] + Tempol 4-O-Glucuronide [cytosol]

1101. beta-glucuronidase reaction product export Tempol 4-O-Glucoside, periplasmatic
   Tempol 4-O-Glucoside [cytosol] → Tempol 4-O-Glucoside [periplasm]

1102. Tempol 4-O-Glucoside diffusion extracellular to periplasm
   Tempol 4-O-Glucoside [extracellular space] ⇌ Tempol 4-O-Glucoside [periplasm]

1103. Trehalose diffusion extracellular to periplasm
   Trehalose [extracellular space] ⇌ Trehalose [periplasm]

1104. trehalose transport via PEP:Pyr PTS, periplasmatic, EC 2.7.1.69
   Phosphoenolpyruvate [cytosol] + Trehalose [periplasm] → Pyruvate [cytosol] + alpha,alpha-Trehalose 6-phosphate [cytosol]

1105. L-tryptophan diffusion extracellular to periplasm
   L-tryptophan [extracellular space] ⇌ L-tryptophan [periplasm]

1106. L-tryptophan reversible transport via proton symport, periplasmatic
   H+ [periplasm] + L-tryptophan [periplasm] ⇌ H+ [cytosol] + L-tryptophan [cytosol]

1107. thiomethyl-sulphoxide-acetaminophen-glucuronide diffusion extracellular to periplasm
   thiomethyl-sulphoxide-acetaminophen-glucuronide [extracellular space] ⇌ thiomethyl-sulphoxide-acetaminophen-glucuronide [periplasm]

1108. Glucuronate transport in via proton symport thiomethyl-sulphoxide-acetaminophen-glucuronide, periplasmatic
   H+ [periplasm] + thiomethyl-sulphoxide-acetaminophen-glucuronide [periplasm] → H+ [cytosol] + thiomethyl-sulphoxide-acetaminophen-glucuronide [cytosol]

1109. thiosulfate(2-) diffusion extracellular to periplasm
   thiosulfate(2-) [extracellular space] ⇌ thiosulfate(2-) [periplasm]

1110. thiosulfate transport via ABC system, periplasmatic, EC 3.6.3.25
   ATP [cytosol] + H2O [cytosol] + thiosulfate(2-) [periplasm] → ADP [cytosol] + H+ [cytosol] + phosphate [cytosol] + thiosulfate(2-) [cytosol]

1111. tetradecanoate (n-C14:0) diffusion extracellular to periplasm
   tetradecanoate (n-C14:0) [extracellular space] ⇌ tetradecanoate (n-C14:0) [periplasm]

1112. Tetradecanoate transport via proton symport, periplasmatic
   H+ [periplasm] + tetradecanoate (n-C14:0) [periplasm] → H+ [cytosol] + tetradecanoate (n-C14:0) [cytosol]

1113. L-tyrosine diffusion extracellular to periplasm
   L-tyrosine [extracellular space] ⇌ L-tyrosine [periplasm]

1114. L-tyrosine reversible transport via proton symport, periplasmatic
   H+ [periplasm] + L-tyrosine [periplasm] ⇌ H+ [cytosol] + L-tyrosine [cytosol]

1115. uracil diffusion extracellular to periplasm
   uracil [extracellular space] ⇌ uracil [periplasm]

1116. uracil transport in via proton symport, periplasmatic
   H+ [periplasm] + uracil [periplasm] → H+ [cytosol] + uracil [cytosol]

1117. Uridine diffusion extracellular to periplasm
   Uridine [extracellular space] ⇌ Uridine [periplasm]

1118. Uridine Transport in via Proton Symport Reversible, periplasmatic
   H+ [periplasm] + Uridine [periplasm] ⇌ H+ [cytosol] + Uridine [cytosol]

1119. Uridine Transport in via Sodium Symport, periplasmatic
   Sodium [periplasm] + Uridine [periplasm] → Sodium [cytosol] + Uridine [cytosol]

1120. L-valine diffusion extracellular to periplasm
   L-valine [extracellular space] ⇌ L-valine [periplasm]

1121. L-valine transport via ABC system, periplasmatic
   ATP [cytosol] + H2O [cytosol] + L-valine [periplasm] → ADP [cytosol] + H+ [cytosol] + phosphate [cytosol] + L-valine [cytosol]

1122. L-valine reversible transport via proton symport, periplasmatic
   H+ [periplasm] + L-valine [periplasm] ⇌ H+ [cytosol] + L-valine [cytosol]

1123. Xanthine diffusion extracellular to periplasm
   Xanthine [extracellular space] ⇌ Xanthine [periplasm]

1124. xanthine transport in via proton symport, periplasmatic
   H+ [periplasm] + Xanthine [periplasm] → H+ [cytosol] + Xanthine [cytosol]

1125. aldehydo-D-xylose diffusion extracellular to periplasm
   aldehydo-D-xylose [extracellular space] ⇌ aldehydo-D-xylose [periplasm]

1126. D-xylose transport via ABC system, periplasmatic
   ATP [cytosol] + H2O [cytosol] + aldehydo-D-xylose [periplasm] → ADP [cytosol] + H+ [cytosol] + phosphate [cytosol] + aldehydo-D-xylose [cytosol]

1127. D-Xylose Reversible Transport, periplasmatic
   aldehydo-D-xylose [periplasm] ⇌ aldehydo-D-xylose [cytosol]

1128. Zinc diffusion extracellular to periplasm
   Zinc [extracellular space] ⇌ Zinc [periplasm]

1129. zinc transport via ABC system, periplasmatic, EC 3.6.3.5
   ATP [cytosol] + H2O [cytosol] + Zinc [periplasm] → ADP [cytosol] + H+ [cytosol] + phosphate [cytosol] + Zinc [cytosol]